CS_bin_15_pep (JianfengLiu1/Biohydrogen_GEMs_iMeta): Cell Envelope Biosynthesis
Organism: an organism or community that the file does not name
40 reactions and 17 genes.
The model file names no subsystems; reactions are grouped by the subsystem or pathway that their identifiers have in BiGG, VMH, KEGG or MetaCyc, so a group may be only a fragment of its pathway.

1. D-alanine-D-alanine ligase (reversible), EC 6.3.2.4
   2 D-Alanine + ATP <-> ADP + D-Alanyl-D-alanine + H+ + Phosphate  (cytosol)
   Genes: CS_bin_15_GM001245
   Rhea 11224, 11225; KEGG R01150; MetaNetX MNXR95678

2. UDP-N-acetylmuramoyl-L-alanyl-D-glutamyl-meso-2,6-diaminopimeloyl-D-alanyl-D-alanine synthetase, EC 6.3.2.10
   D-Alanyl-D-alanine + ATP + UDP-N-acetylmuramoyl-L-alanyl-D-gamma-glutamyl-meso-2,6-diaminopimelate -> ADP + H+ + Phosphate + UDP-N-acetylmuramoyl-L-alanyl-D-glutamyl-meso-2,6-diaminopimeloyl-D-alanyl-D-alanine  (cytosol)
   Genes: CS_bin_15_GM001349
   MetaNetX MNXR105094

3. Phospho-N-acetylmuramoyl-pentapeptide-transferase (meso-2,6-diaminopimelate), EC 2.7.8.13
   Undecaprenyl phosphate + UDP-N-acetylmuramoyl-L-alanyl-D-glutamyl-meso-2,6-diaminopimeloyl-D-alanyl-D-alanine -> Undecaprenyl-diphospho-N-acetylmuramoyl-L-alanyl-D-glutamyl-meso-2,6-diaminopimeloyl-D-alanyl-D-alanine + UMP  (cytosol)
   Genes: CS_bin_15_GM001079
   MetaNetX MNXR102373

4. UDP-N-acetylglucosamine-N-acetylmuramyl-(pentapeptide)pyrophosphoryl-undecaprenol N-acetylglucosamine transferase, EC 2.4.1.227
   UDP-N-acetyl-D-glucosamine + Undecaprenyl-diphospho-N-acetylmuramoyl-L-alanyl-D-glutamyl-meso-2,6-diaminopimeloyl-D-alanyl-D-alanine -> H+ + Undecaprenyl-diphospho-N-acetylmuramoyl-(N-acetylglucosamine)-L-ala-D-glu-meso-2,6-diaminopimeloyl-D-ala-D-ala + UDP  (cytosol)
   Genes: CS_bin_15_GM001076
   Rhea 31227, 31228; KEGG R05032, R06174; MetaNetX MNXR139325

5. Fatty-acid-CoA ligase (decanoate transport via vectoral Co-A coupling)
   ATP [cytosol] + CoA [cytosol] + Decanoate (n-C10:0) [periplasm] + H+ [periplasm] -> AMP [cytosol] + Decanoyl-CoA (n-C10:0CoA) [cytosol] + H+ [cytosol] + Diphosphate [cytosol]
   Genes: CS_bin_15_GM001682
   MetaNetX MNXR99142

6. Fatty-acid-CoA thioesterase (decanoate), EC 3.1.2.2
   Decanoyl-CoA (n-C10:0CoA) + H2O -> CoA + Decanoate (n-C10:0) + H+  (cytosol)
   MetaNetX MNXR99127

7. Fatty-acid-CoA ligase (dodecanoate transport via vectoral Co-A coupling)
   ATP [cytosol] + CoA [cytosol] + Dodecanoate (n-C12:0) [periplasm] + H+ [periplasm] -> AMP [cytosol] + Dodecanoyl-CoA (n-C12:0CoA) [cytosol] + H+ [cytosol] + Diphosphate [cytosol]
   Genes: CS_bin_15_GM001682
   MetaNetX MNXR99144

8. Fatty-acid-CoA thioesterase (dodecanoate), EC 3.1.2.2
   Dodecanoyl-CoA (n-C12:0CoA) + H2O -> CoA + Dodecanoate (n-C12:0) + H+  (cytosol)
   MetaNetX MNXR99128

9. Acyl-[acyl-carrier-protein] synthetase  (n-C12:0), EC 6.2.1.
   Acyl carrier protein + ATP + Dodecanoate (n-C12:0) -> AMP + Dodecanoyl-ACP (n-C12:0ACP) + Diphosphate  (cytosol)
   Genes: CS_bin_15_GM001895
   MetaNetX MNXR95146

10. Fatty-acid-CoA ligase (tetradecanoate transport via vectoral Co-A coupling)
   ATP [cytosol] + CoA [cytosol] + H+ [periplasm] + Tetradecanoate (n-C14:0) [periplasm] -> AMP [cytosol] + H+ [cytosol] + Diphosphate [cytosol] + Tetradecanoyl-CoA (n-C14:0CoA) [cytosol]
   Genes: CS_bin_15_GM001682
   MetaNetX MNXR99147

11. Fatty-acid-CoA thioesterase (tetradecanoate), EC 3.1.2.2
   H2O + Tetradecanoyl-CoA (n-C14:0CoA) -> CoA + H+ + Tetradecanoate (n-C14:0)  (cytosol)
   MetaNetX MNXR99129

12. Fatty-acid-CoA ligase (tetradecenoate transport via vectoral Co-A coupling)
   ATP [cytosol] + CoA [cytosol] + H+ [periplasm] + Tetradecenoate (n-C14:1) [periplasm] -> AMP [cytosol] + H+ [cytosol] + Diphosphate [cytosol] + Tetradecenoyl-CoA (n-C14:1CoA) [cytosol]
   Genes: CS_bin_15_GM001682
   MetaNetX MNXR99149

13. Fatty-acid-CoA thioesterase (tetradecenoate)
   H2O + Tetradecenoyl-CoA (n-C14:1CoA) -> CoA + H+ + Tetradecenoate (n-C14:1)  (cytosol)
   MetaNetX MNXR99130

14. Acyl-[acyl-carrier-protein] synthetase  (n-C14:1), EC 6.2.1.20
   Acyl carrier protein + ATP + Tetradecenoate (n-C14:1) -> AMP + Diphosphate + Cis-tetradec-7-enoyl-[acyl-carrier protein] (n-C14:1)  (cytosol)
   Genes: CS_bin_15_GM001895
   MetaNetX MNXR95141

15. Fatty-acyl-ACP hydrolase, EC 3.1.2.14
   H2O + Cis-tetradec-7-enoyl-[acyl-carrier protein] (n-C14:1) -> Acyl carrier protein + H+ + Tetradecenoate (n-C14:1)  (cytosol)
   MetaNetX MNXR99093

16. Acyl-[acyl-carrier-protein] synthetase  (n-C16:1)
   Acyl carrier protein + ATP + Hexadecenoate (n-C16:1) -> AMP + Cis-hexadec-9-enoyl-[acyl-carrier protein] (n-C16:1) + Diphosphate  (cytosol)
   Genes: CS_bin_15_GM001895
   MetaNetX MNXR95143

17. Fatty-acyl-ACP hydrolase, EC 3.1.2.14
   H2O + Cis-hexadec-9-enoyl-[acyl-carrier protein] (n-C16:1) -> Acyl carrier protein + H+ + Hexadecenoate (n-C16:1)  (cytosol)
   MetaNetX MNXR99103

18. Acyl-[acyl-carrier-protein] synthetase  (n-C8:0), EC 6.2.1.
   Acyl carrier protein + ATP + Octanoate (n-C8:0) -> AMP + Octanoyl-ACP (n-C8:0ACP) + Diphosphate  (cytosol)
   Genes: CS_bin_15_GM001895
   MetaNetX MNXR95148

19. Fatty-acyl-ACP hydrolase, EC 3.1.2.21
   H2O + Octanoyl-ACP (n-C8:0ACP) -> Acyl carrier protein + H+ + Octanoate (n-C8:0)  (cytosol)
   MetaNetX MNXR99125

20. Fatty-acid-CoA ligase (hexadecanoate transport via vectoral Co-A coupling)
   ATP [cytosol] + CoA [cytosol] + H+ [periplasm] + Hexadecanoate (n-C16:0) [periplasm] -> AMP [cytosol] + H+ [cytosol] + Palmitoyl-CoA (n-C16:0CoA) [cytosol] + Diphosphate [cytosol]
   Genes: CS_bin_15_GM001682
   Rhea 51716, 51717; MetaNetX MNXR99155

21. Fatty-acid-CoA ligase (hexadecenoate transport via vectoral Co-A coupling)
   ATP [cytosol] + CoA [cytosol] + H+ [periplasm] + Hexadecenoate (n-C16:1) [periplasm] -> AMP [cytosol] + H+ [cytosol] + Hexadecenoyl-CoA (n-C16:1CoA) [cytosol] + Diphosphate [cytosol]
   Genes: CS_bin_15_GM001682
   MetaNetX MNXR99158

22. Fatty-acid-CoA ligase (octadecanoate transport via vectoral Co-A coupling)
   ATP [cytosol] + CoA [cytosol] + H+ [periplasm] + Octadecanoate (n-C18:0) [periplasm] -> AMP [cytosol] + H+ [cytosol] + Diphosphate [cytosol] + Stearoyl-CoA (n-C18:0CoA) [cytosol]
   Genes: CS_bin_15_GM001682
   Rhea 51720, 51721; MetaNetX MNXR99167

23. Fatty-acid-CoA thioesterase (octadecanoate), EC 3.1.2.2
   H2O + Stearoyl-CoA (n-C18:0CoA) -> CoA + H+ + Octadecanoate (n-C18:0)  (cytosol)
   Rhea 30139, 30140; KEGG R08174; MetaNetX MNXR99133

24. Fatty-acid-CoA ligase (octadecenoate transport via vectoral Co-A coupling)
   ATP [cytosol] + CoA [cytosol] + H+ [periplasm] + Octadecenoate (n-C18:1) [periplasm] -> AMP [cytosol] + H+ [cytosol] + Octadecenoyl-CoA (n-C18:1CoA) [cytosol] + Diphosphate [cytosol]
   Genes: CS_bin_15_GM001682
   MetaNetX MNXR99173

25. Fatty-acid-CoA thioesterase (octadecenoate)
   H2O + Octadecenoyl-CoA (n-C18:1CoA) -> CoA + H+ + Octadecenoate (n-C18:1)  (cytosol)
   MetaNetX MNXR99134

26. Fatty-acid-CoA ligase (hexanoate transport via vectoral Co-A coupling)
   ATP [cytosol] + CoA [cytosol] + H+ [periplasm] + Hexanoate (n-C6:0) [periplasm] -> AMP [cytosol] + H+ [cytosol] + Hexanoyl-CoA (n-C6:0CoA) [cytosol] + Diphosphate [cytosol]
   Genes: CS_bin_15_GM001682
   MetaNetX MNXR99204

27. Fatty-acid-CoA ligase (octanoate transport via vectoral Co-A coupling)
   ATP [cytosol] + CoA [cytosol] + H+ [periplasm] + Octanoate (n-C8:0) [periplasm] -> AMP [cytosol] + H+ [cytosol] + Octanoyl-CoA (n-C8:0CoA) [cytosol] + Diphosphate [cytosol]
   Genes: CS_bin_15_GM001682
   Rhea 51824, 51825; MetaNetX MNXR99206

28. Glucosamine-1-phosphate N-acetyltransferase, EC 2.3.1.157, 2.3.1.4
   Acetyl-CoA + D-Glucosamine 1-phosphate -> N-Acetyl-D-glucosamine 1-phosphate + CoA + H+  (cytosol)
   Genes: CS_bin_15_GM001463
   MetaNetX MNXR99841

29. UDP-N-acetylglucosamine diphosphorylase, EC 2.7.7.23
   N-Acetyl-D-glucosamine 1-phosphate + H+ + UTP -> Diphosphate + UDP-N-acetyl-D-glucosamine  (cytosol)
   Genes: CS_bin_15_GM001463
   MetaNetX MNXR105033

30. UDP-N-acetylglucosamine 1-carboxyvinyltransferase, EC 2.5.1.7
   Phosphoenolpyruvate + UDP-N-acetyl-D-glucosamine -> Phosphate + UDP-N-acetyl-3-O-(1-carboxyvinyl)-D-glucosamine  (cytosol)
   Genes: CS_bin_15_GM000270
   Rhea 18681, 18682; KEGG R00660; MetaNetX MNXR105032

31. UDP-N-acetylenolpyruvoylglucosamine reductase, EC 1.3.1.98
   H+ + NADPH + UDP-N-acetyl-3-O-(1-carboxyvinyl)-D-glucosamine -> NADP+ + UDP-N-acetylmuramate  (cytosol)
   Genes: CS_bin_15_GM001533
   Rhea 12248, 12249; KEGG R03192; MetaNetX MNXR141027

32. UDP-N-acetylmuramoyl-L-alanine synthetase, EC 6.3.2.8
   L-Alanine + ATP + UDP-N-acetylmuramate -> ADP + H+ + Phosphate + UDP-N-acetylmuramoyl-L-alanine  (cytosol)
   Genes: CS_bin_15_GM001075 or CS_bin_15_GM001169
   Rhea 23372, 23373; KEGG R03193; MetaNetX MNXR141024

33. UDP-N-acetylmuramoyl-L-alanyl-D-glutamate synthetase, EC 6.3.2.9
   ATP + D-Glutamate + UDP-N-acetylmuramoyl-L-alanine -> ADP + H+ + Phosphate + UDP-N-acetylmuramoyl-L-alanyl-D-glutamate  (cytosol)
   Genes: CS_bin_15_GM000433 or CS_bin_15_GM001078
   Rhea 16429, 16430; KEGG R02783; MetaNetX MNXR105038

34. UDP-N-acetylmuramoyl-L-alanyl-D-glutamyl-meso-2,6-diaminopimelate synthetase, EC 6.3.2.13
   Meso-2,6-Diaminoheptanedioate + ATP + UDP-N-acetylmuramoyl-L-alanyl-D-glutamate -> ADP + H+ + Phosphate + UDP-N-acetylmuramoyl-L-alanyl-D-gamma-glutamyl-meso-2,6-diaminopimelate  (cytosol)
   Genes: CS_bin_15_GM001080
   MetaNetX MNXR105013

35. UTP-glucose-1-phosphate uridylyltransferase (irreversible), EC 2.7.7.64, 2.7.7.9
   D-Glucose 1-phosphate + H+ + UTP -> Diphosphate + UDPglucose  (cytosol)
   Genes: CS_bin_15_GM001463
   Rhea 19889, 19890; KEGG R00289; MetaNetX MNXR143121

36. Glutamine-fructose-6-phosphate transaminase, EC 2.6.1.16
   D-Fructose 6-phosphate + L-Glutamine -> D-Glucosamine 6-phosphate + L-Glutamate  (cytosol)
   Genes: CS_bin_15_GM001063
   MetaNetX MNXR100107

37. Phosphoglucosamine mutase, EC 5.4.2.10
   D-Glucosamine 1-phosphate <-> D-Glucosamine 6-phosphate  (cytosol)
   Rhea 23424, 23425; KEGG R02060; MetaNetX MNXR102526

38. Undecaprenyl-diphosphatase
   H2O + Undecaprenyl diphosphate -> H+ + Phosphate + Undecaprenyl phosphate  (cytosol)
   Genes: CS_bin_15_GM001510
   Rhea 17069, 17070; MetaNetX MNXR105042

39. GDP-mannose phyrophosphatase, EC 3.6.1.-, 3.6.1.21
   GDP-D-mannose + H2O -> GMP + 2 H+ + D-Mannose 1-phosphate  (cytosol)
   Rhea 27978, 27979; KEGG R00881; MetaNetX MNXR100092

40. Mannose-1-phosphate guanylyltransferase (GDP), EC 2.7.7.22
   GDP + H+ + D-Mannose 1-phosphate -> GDP-D-mannose + Phosphate  (cytosol)
   Genes: CS_bin_15_GM000685
   Rhea 12905, 12906; KEGG R00883; MetaNetX MNXR101376

Genes: CS_bin_15_GM001895, CS_bin_15_GM001245, CS_bin_15_GM001682, CS_bin_15_GM001463, CS_bin_15_GM001063, CS_bin_15_GM000685, CS_bin_15_GM001079, CS_bin_15_GM001080, CS_bin_15_GM000270, CS_bin_15_GM001076, CS_bin_15_GM000433, CS_bin_15_GM001078, CS_bin_15_GM001075, CS_bin_15_GM001169, CS_bin_15_GM001533, CS_bin_15_GM001510, CS_bin_15_GM001349